One subsystem of EMBL GEMs Oceanobacillus caeni HM6, a genome-scale metabolic model of Oceanobacillus caeni HM6: 20 reactions and 15 genes.
The model file names no subsystems; reactions are grouped by the subsystem or pathway that their identifiers have in BiGG, VMH, KEGG or MetaCyc, so a group may be only a fragment of its pathway.

1. 3-hydroxyisobutyryl-CoA hydrolase, EC 3.1.2.4
   H2O + (S)-3-Hydroxyisobutyryl-CoA => Coenzyme A + H+ + 3-Hydroxy-2-methylpropanoate  (cytosol)
   Genes: WP_083452499.1

2. 3-hydroxyisobutyrate dehydrogenase, EC 1.1.1.35
   Nicotinamide adenine dinucleotide + 3-Hydroxy-2-methylpropanoate => H+ + Nicotinamide adenine dinucleotide - reduced + (S)-Methylmalonate semialdehyde  (cytosol)

3. Acetolactate synthase, EC 2.2.1.6
   H+ + 2 Pyruvate => (S)-2-Acetolactate + CO2  (cytosol)
   Genes: WP_047184821.1 and WP_060667592.1

4. Ketol-acid reductoisomerase (2,3-dihydroxy-3-methylbutanoate), EC 1.1.1.86
   (R)-2,3-Dihydroxy-3-methylbutanoate + Nicotinamide adenine dinucleotide phosphate <=> (S)-2-Acetolactate + H+ + Nicotinamide adenine dinucleotide phosphate - reduced  (cytosol)
   Genes: WP_060667591.1

5. Acyl CoA dehydrogenase  isobutyryl CoA, EC 1.3.99.2
   O2 + 2 Isobutyryl-CoA => 2 H2O + 2 2-Methylprop-2-enoyl-CoA  (cytosol)
   Genes: WP_047184647.1 or WP_060668534.1 or WP_060669179.1

6. Dihydroxy-acid dehydratase (2,3-dihydroxy-3-methylbutanoate), EC 4.2.1.9
   (R)-2,3-Dihydroxy-3-methylbutanoate => 3-Methyl-2-oxobutanoate + H2O  (cytosol)
   Genes: WP_060668036.1

7. 2-isopropylmalate synthase, EC 2.3.3.13
   3-Methyl-2-oxobutanoate + Acetyl-CoA + H2O => 3-Carboxy-3-hydroxy-4-methylpentanoate + Coenzyme A + H+  (cytosol)
   Genes: WP_060667590.1

8. 2-isopropylmalate hydratase, EC 4.2.1.33
   2-Isopropylmaleate + H2O <=> 3-Carboxy-3-hydroxy-4-methylpentanoate  (cytosol)
   Genes: WP_047184816.1 and WP_047184817.1

9. Valine dehydrogenase, EC 1.4.1.23, 1.4.1.9
   H2O + Nicotinamide adenine dinucleotide + L-Valine <=> 3-Methyl-2-oxobutanoate + H+ + Nicotinamide adenine dinucleotide - reduced + Ammonium  (cytosol)
   Genes: WP_047183872.1

10. Valine transaminase, EC 2.6.1.6
   2-Oxoglutarate + L-Valine <=> 3-Methyl-2-oxobutanoate + L-Glutamate  (cytosol)
   Genes: WP_047184825.1

11. Isoleucine transaminase, EC 2.6.1.42
   2-Oxoglutarate + L-Isoleucine <=> (S)-3-Methyl-2-oxopentanoate + L-Glutamate  (cytosol)
   Genes: WP_047184825.1

12. Leucine transaminase, EC 2.6.1.67
   2-Oxoglutarate + L-Leucine <=> 4-Methyl-2-oxopentanoate + L-Glutamate  (cytosol)
   Genes: WP_047184825.1

13. L leucine dehydrogenase, EC 1.4.1.9
   H2O + L-Leucine + Nicotinamide adenine dinucleotide <=> 4-Methyl-2-oxopentanoate + H+ + Nicotinamide adenine dinucleotide - reduced + Ammonium  (cytosol)
   Genes: WP_047183872.1

14. 3-isopropylmalate dehydrogenase, EC 1.1.1.85
   3-Carboxy-2-hydroxy-4-methylpentanoate + Nicotinamide adenine dinucleotide => 3-Carboxy-4-methyl-2-oxopentanoate + H+ + Nicotinamide adenine dinucleotide - reduced  (cytosol)
   Genes: WP_060667589.1

15. 2-Oxo-4-methyl-3-carboxypentanoate decarboxylation, EC 1.1.1.85
   3-Carboxy-4-methyl-2-oxopentanoate + H+ => 4-Methyl-2-oxopentanoate + CO2  (cytosol)
   Genes: none (spontaneous)

16. 3-isopropylmalate dehydratase, EC 4.2.1.33
   3-Carboxy-2-hydroxy-4-methylpentanoate <=> 2-Isopropylmaleate + H2O  (cytosol)
   Genes: WP_047184816.1 and WP_047184817.1

17. L-threonine deaminase, EC 4.3.1.19
   L-Threonine => 2-Oxobutanoate + Ammonium  (cytosol)
   Genes: WP_047184815.1

18. 2-aceto-2-hydroxybutanoate synthase, EC 2.2.1.6
   2-Oxobutanoate + H+ + Pyruvate => (S)-2-Aceto-2-hydroxybutanoate + CO2  (cytosol)
   Genes: WP_047184821.1 and WP_060667592.1

19. Ketol-acid reductoisomerase (2-Acetolactate), EC 1.1.1.86
   (S)-2-Aceto-2-hydroxybutanoate + H+ + Nicotinamide adenine dinucleotide phosphate - reduced <=> (R)-2,3-Dihydroxy-3-methylpentanoate + Nicotinamide adenine dinucleotide phosphate  (cytosol)
   Genes: WP_060667591.1

20. Dihydroxy-acid dehydratase (2,3-dihydroxy-3-methylpentanoate), EC 4.2.1.9
   (R)-2,3-Dihydroxy-3-methylpentanoate => (S)-3-Methyl-2-oxopentanoate + H2O  (cytosol)
   Genes: WP_060668036.1

Subsystem: Valine, leucine, and isoleucine metabolism